Path2Models BMID000000141430: Limonene and pinene degradation
Organism: Natronomonas pharaonis (strain ATCC 35678 / DSM 2160)
1 reaction and 1 gene.
The model assigns no subsystems; reactions are grouped by the KEGG pathway of their KEGG reaction, so a group may be only a fragment of its pathway. Arrows are two-way because the pipeline did not curate directions.

1. Aldehyde:NAD+ oxidoreductase, EC 1.2.1.3
   H2O + perillyl aldehyde + NAD(+) <-> 2 H(+) + NADH(2-) + perillate  (intracellular)
   Genes: NP_RS07465
   KEGG R06366